# Cardiolipin Biosynthesis CL(10:0/11:0/i-16:0/a-21:0) (SMP0176346, PW178038)

Organism: Homo sapiens
Category: Metabolic

## Description
Cardiolipin (CL) is an important component of the inner mitochondrial membrane where it constitutes about 20% of the total lipid composition. It is essential for the optimal function of numerous enzymes that are involved in mitochondrial energy metabolism (Wikipedia). Cardiolipin biosynthesis occurs mainly in the mitochondria, but there also exists an alternative synthesis route for CDP-diacylglycerol that takes place in the endoplasmic reticulum. This second route may supplement this pathway. All membrane-localized enzymes are coloured dark green in the image. First, dihydroxyacetone phosphate (or glycerone phosphate) from glycolysis is used by the cytosolic enzyme glycerol-3-phosphate dehydrogenase [NAD(+)] to synthesize sn-glycerol 3-phosphate. Second, the mitochondrial outer membrane enzyme glycerol-3-phosphate acyltransferase esterifies an acyl-group to the sn-1 position of sn-glycerol 3-phosphate to form 1-acyl-sn-glycerol 3-phosphate (lysophosphatidic acid or LPA). Third, the enzyme 1-acyl-sn-glycerol-3-phosphate acyltransferase converts LPA into phosphatidic acid (PA or 1,2-diacyl-sn-glycerol 3-phosphate) by esterifying an acyl-group to the sn-2 position of the glycerol backbone. PA is then transferred to the inner mitochondrial membrane to continue cardiolipin synthesis. Fourth, magnesium-dependent phosphatidate cytidylyltransferase catalyzes the conversion of PA into CDP-diacylglycerol. Fifth, CDP-diacylglycerol--glycerol-3-phosphate 3-phosphatidyltransferase synthesizes phosphatidylglycerophosphate (PGP). Sixth, phosphatidylglycerophosphatase and protein-tyrosine phosphatase dephosphorylates PGP to form phosphatidylglycerol (PG). Last, cardiolipin synthase catalyzes the synthesis of cardiolipin by transferring a phosphatidyl group from a second CDP-diacylglycerol to PG. It requires a divalent metal cation cofactor.

## Reactions among these elements
1. Dihydroxyacetone phosphate + NADH => Glycerol 3-phosphate + NAD; enzyme: Glycerol-3-phosphate dehydrogenase [NAD(+)], cytoplasmic (GPD1)
2. Decanoyl-CoA + Glycerol 3-phosphate => Coenzyme A + LysoPA(10:0/0:0); enzyme: Glycerol-3-phosphate acyltransferase (GPAM), glycerol-3-phosphate acyltransferase

## Proteins
Glycerol-3-phosphate dehydrogenase [NAD(+)], cytoplasmic (GPD1, P21695); 1-Acyl-sn-glycerol-3-phosphate acyltransferase epsilon (AGPAT5, Q9NUQ2); Phosphatidate cytidylyltransferase 2 (CDS2, O95674); CDP-diacylglycerol--glycerol-3-phosphate 3-phosphatidyltransferase, mitochondrial (PGS1, Q32NB8); Phosphatidylglycerophosphatase and protein-tyrosine phosphatase 1 (PTPMT1, Q8WUK0); Cardiolipin synthase (CRLS1, Q9UJA2); Glycerol-3-phosphate acyltransferase

## Genes in the diagram
GPAM

## Metabolites
CDP-DG(i-16:0/a-21:0); Coenzyme A; Cytidine monophosphate; Cytidine triphosphate; Decanoyl-CoA; Dihydroxyacetone phosphate; Glycerol 3-phosphate; Hydrogen Ion; LysoPA(10:0/0:0); NAD; NADH; PG(16:0/16:0); Phosphate; Pyrophosphate; Undecanoyl-CoA; Water

## References
PMID 16678169, PMID 21173190, PMID 22409430, PMID 16460752, PMID 24549054, PMID 7772607, PMID 14702039, PMID 17974005